Glycerophospholipid metabolism in Verrucomicrobiales bacterium
Subsystem of 2026801.0 (lanl/friendlyNets), a genome-scale metabolic model of Verrucomicrobiales bacterium. It holds 4 reactions and 2 genes.
The model file names no subsystems; reactions are grouped by the subsystem or pathway that their identifiers have in BiGG, VMH, KEGG or MetaCyc, so a group may be only a fragment of its pathway.

1. sn-Glycero-3-phosphocholine glycerophosphohydrolase, EC 3.1.4.2, 3.1.4.46
   Glycerophosphocholine + H2O -> Choline + H+ + Glycerol-3-phosphate  (cytosol)
   Genes: HBJ86565.1

2. sn-Glycerol-3-phosphate:NADP+ 2-oxidoreductase, EC 1.1.1.94
   NADP + Glycerol-3-phosphate <-> NADPH + H+ + Glycerone-phosphate  (cytosol)
   Genes: HBJ84752.1

3. sn-Glycerol-3-phosphate:NAD+ 2-oxidoreductase, EC 1.1.1.8, 1.1.1.94
   NAD + Glycerol-3-phosphate <-> NADH + H+ + Glycerone-phosphate  (cytosol)
   Genes: HBJ84752.1

4. sn-Glycero-3-phosphoethanolamine glycerophosphohydrolase, EC 3.1.4.2, 3.1.4.46
   Glycerophosphoethanolamine + H2O -> Aminoethanol + H+ + Glycerol-3-phosphate  (cytosol)
   Genes: HBJ86565.1

Genes: HBJ84752.1, HBJ86565.1